# Citrate cycle (TCA cycle) - Mycoplasmoides pneumoniae M129
KEGG pathway mpn00020
Organism: Mycoplasmoides pneumoniae M129 (Prokaryotes > Bacteria > Mycoplasmatota > Mycoplasmoides)
The steps and any description are KEGG's general ones. This genome's genes are matched to them by orthology.
Class: Metabolism > Carbohydrate metabolism

Pyruvate oxidation, pyruvate => acetyl-CoA (module M00307, complete in this genome)
(1) Pyruvate + Thiamin diphosphate => 2-(alpha-Hydroxyethyl)thiamine diphosphate. Pyruvate + Thiamin diphosphate <=> 2-(alpha-Hydroxyethyl)thiamine diphosphate + CO2 (R00014, EC 1.2.4.1). Catalysed by pyruvate dehydrogenase E1 component subunit alpha: pdhA (MPN_393); pyruvate dehydrogenase E1 component subunit beta: pdhB (MPN_392).
(2) 2-(alpha-Hydroxyethyl)thiamine diphosphate + Enzyme N6-(lipoyl)lysine <=> [Dihydrolipoyllysine-residue acetyltransferase] S-acetyldihydrolipoyllysine + Thiamin diphosphate (R03270, EC 1.2.4.1). Catalysed by pyruvate dehydrogenase E1 component subunit alpha: pdhA; pyruvate dehydrogenase E1 component subunit beta: pdhB.
(3) [Dihydrolipoyllysine-residue acetyltransferase] S-acetyldihydrolipoyllysine <=> Acetyl-CoA + Enzyme N6-(dihydrolipoyl)lysine. Acetyl-CoA + Enzyme N6-(dihydrolipoyl)lysine <=> CoA + [Dihydrolipoyllysine-residue acetyltransferase] S-acetyldihydrolipoyllysine (R02569, EC 2.3.1.12). Catalysed by pyruvate dehydrogenase E2 component (dihydrolipoyllysine-residue acetyltransferase): pdhC (MPN_391).
Alternative to steps 1-3: Pyruvate => Acetyl-CoA. Pyruvate + CoA + NAD+ <=> Acetyl-CoA + CO2 + NADH + H+ (R00209, EC 1.2.1.104). Catalysed by pyruvate dehydrogenase E1 component subunit alpha: pdhA; pyruvate dehydrogenase E1 component subunit beta: pdhB; dihydrolipoyl dehydrogenase: pdhD (MPN_390); pyruvate dehydrogenase E2 component (dihydrolipoyllysine-residue acetyltransferase): pdhC.
(4) Enzyme N6-(dihydrolipoyl)lysine <=> Enzyme N6-(lipoyl)lysine. Enzyme N6-(dihydrolipoyl)lysine + NAD+ <=> Enzyme N6-(lipoyl)lysine + NADH + H+ (R07618, EC 1.8.1.4). Catalysed by dihydrolipoyl dehydrogenase: pdhD.

Modules complete in this genome
Pyruvate oxidation, pyruvate => acetyl-CoA (M00307)
